A KEGG organism pathway
Organism: Streptomyces sp. FR-008 (Prokaryotes > Bacteria > Actinomycetota > Streptomyces)
The steps and any description are KEGG's general ones. This genome's genes are matched to them by orthology.
Only part of this genome's gene assignments is listed here.

[Reactions]
* (2E)-3-[(3aS,4S,5R,7aS)-5-Hydroxy-7a-methyl-1-oxooctahydro-1H-inden-4-yl]prop-2-enoyl-CoA => 3-[(3aS,4S,5R,7aS)-5-Hydroxy-7a-methyl-1-oxooctahydro-1H-inden-4-yl]-3-hydroxypropanoyl-CoA. (2E)-3-[(3aS,4S,5R,7aS)-5-Hydroxy-7a-methyl-1-oxooctahydro-1H-inden-4-yl]prop-2-enoyl-CoA + H2O <=> 3-[(3aS,4S,5R,7aS)-5-Hydroxy-7a-methyl-1-oxooctahydro-1H-inden-4-yl]-3-hydroxypropanoyl-CoA (R13477, EC 4.2.1.-). Catalysed by enoyl-CoA hydratase: SFR_5981.
* 3-[(3aS,4S,5R,7aS)-5-Hydroxy-7a-methyl-1-oxooctahydro-1H-inden-4-yl]-3-oxopropanoyl-CoA => Acetyl-CoA + (3aS,4S,5R,7aS)-5-Hydroxy-7a-methyl-1-oxooctahydro-1H-indene-4-carboxyl-CoA. 3-[(3aS,4S,5R,7aS)-5-Hydroxy-7a-methyl-1-oxooctahydro-1H-inden-4-yl]-3-oxopropanoyl-CoA + CoA <=> (3aS,4S,5R,7aS)-5-Hydroxy-7a-methyl-1-oxooctahydro-1H-indene-4-carboxyl-CoA + Acetyl-CoA (R13479, EC 2.3.1.16). Catalysed by acetyl-CoA acyltransferase: SFR_1066.
* 9-Carboxy-6-methyl-3,7-dioxononanoyl-CoA => Acetyl-CoA + 7-Carboxy-4-methyl-5-oxoheptanoyl-CoA. 9-Carboxy-6-methyl-3,7-dioxononanoyl-CoA + CoA <=> 7-Carboxy-4-methyl-5-oxoheptanoyl-CoA + Acetyl-CoA (R13483, EC 2.3.1.16). Catalysed by acetyl-CoA acyltransferase: SFR_1066.
* 3,24-Dioxocholest-4-en-26-oyl-CoA => Propanoyl-CoA + 3-Oxochol-4-en-24-oyl-CoA. 3,24-Dioxocholest-4-en-26-oyl-CoA + CoA <=> 3-Oxochol-4-en-24-oyl-CoA + Propanoyl-CoA (R13467, EC 2.3.1.16). Catalysed by acetyl-CoA acyltransferase: SFR_1066.
* 3,22-Dioxochol-4-en-24-oyl-CoA => Acetyl-CoA + 3-Oxopregnene-20-carboxyl-CoA. 3,22-Dioxochol-4-en-24-oyl-CoA + CoA <=> 3-Oxopregnene-20-carboxyl-CoA + Acetyl-CoA (R13471, EC 2.3.1.16). Catalysed by acetyl-CoA acyltransferase: SFR_1066.

This pathway is Steroid degradation - Streptomyces sp. FR-008.
KEGG pathway stfr00984
Class: Metabolism > Xenobiotics biodegradation and metabolism
